Path2Models BMID000000140548: beta-Alanine metabolism
Organism: Staphylococcus pseudintermedius (strain HKU10-03)
4 reactions and 6 genes.
The model assigns no subsystems; reactions are grouped by the KEGG pathway of their KEGG reaction, so a group may be only a fragment of its pathway. Arrows are two-way because the pipeline did not curate directions.

1. 4-aminobutanal:NAD+ 1-oxidoreductase (MNXR337_i), EC 1.2.1.-, 1.2.1.19, 1.2.1.3
   H2O + 4-ammoniobutanal + NAD(+) <-> 2 H(+) + NADH(2-) + 4-aminobutanoate  (intracellular)
   Genes: SPSINT_1673 or SPSINT_1785

2. 3-aminopropanal:NAD+ oxidoreductase (MNXR938_i), EC 1.2.1.-, 1.2.1.19, 1.2.1.3, 1.2.1.5, 1.2.1.8
   H2O + 3-ammoniopropanal + NAD(+) <-> 2 H(+) + NADH(2-) + beta-alanine zwitterion  (intracellular)
   Genes: SPSINT_1673 or SPSINT_1785

3. (R)-Pantoate:beta-alanine ligase (AMP-forming) (MNXR4088_i), EC 6.3.2.1
   H(+) + diphosphate(3-) + AMP + (R)-pantothenate <-> beta-alanine zwitterion + ATP + (R)-pantoate  (intracellular)
   Genes: SPSINT_0097 or MetaCyc_GH0P_97_MONOMER

4. L-aspartate 1-carboxy-lyase (beta-alanine-forming) (MNXR855_i), EC 4.1.1.11, 4.1.1.15
   H(+) + L-aspartate(1-) <-> CO(2) + beta-alanine zwitterion  (intracellular)
   Genes: SPSINT_0098 or MetaCyc_GH0P_98_MONOMER